# Cardiolipin Biosynthesis CL(22:5(4Z,7Z,10Z,13Z,16Z)/20:4(5Z,8Z,11Z,14Z)/18:2(9Z,12Z)/14:0) (SMP0250897)

Organism: Homo sapiens
Category: Metabolite Pathway / Metabolic

## Summary
Cardiolipin (CL) is an important component of the inner mitochondrial membrane where it constitutes about 20% of the total lipid composition. It is essential for the optimal function of numerous enzymes that are involved in mitochondrial energy metabolism (Wikipedia). Cardiolipin biosynthesis occurs mainly in the mitochondria, but there also exists an alternative synthesis route for CDP-diacylglycerol that takes place in the endoplasmic reticulum. This second route may supplement this pathway. All membrane-localized enzymes are coloured dark green in the image. First, dihydroxyacetone phosphate (or glycerone phosphate) from glycolysis is used by the cytosolic enzyme glycerol-3-phosphate dehydrogenase [NAD(+)] to synthesize sn-glycerol 3-phosphate. Second, the mitochondrial outer membrane enzyme glycerol-3-phosphate acyltransferase esterifies an acyl-group to the sn-1 position of sn-glycerol 3-phosphate to form 1-acyl-sn-glycerol 3-phosphate (lysophosphatidic acid or LPA). Third, the enzyme 1-acyl-sn-glycerol-3-phosphate acyltransferase converts LPA into phosphatidic acid (PA or 1,2-diacyl-sn-glycerol 3-phosphate) by esterifying an acyl-group to the sn-2 position of the glycerol backbone. PA is then transferred to the inner mitochondrial membrane to continue cardiolipin synthesis. Fourth, magnesium-dependent phosphatidate cytidylyltransferase catalyzes the conversion of PA into CDP-diacylglycerol. Fifth, CDP-diacylglycerol--glycerol-3-phosphate 3-phosphatidyltransferase synthesizes phosphatidylglycerophosphate (PGP). Sixth, phosphatidylglycerophosphatase and protein-tyrosine phosphatase dephosphorylates PGP to form phosphatidylglycerol (PG). Last, cardiolipin synthase catalyzes the synthesis of cardiolipin by transferring a phosphatidyl group from a second CDP-diacylglycerol to PG. It requires a divalent metal cation cofactor.

## Proteins
Glycerol-3-phosphate dehydrogenase [NAD(+)], cytoplasmic (GPD1, P21695); 1-Acyl-sn-glycerol-3-phosphate acyltransferase epsilon (AGPAT5, Q9NUQ2); Phosphatidate cytidylyltransferase 2 (CDS2, O95674); CDP-diacylglycerol--glycerol-3-phosphate 3-phosphatidyltransferase, mitochondrial (PGS1, Q32NB8); Phosphatidylglycerophosphatase and protein-tyrosine phosphatase 1 (PTPMT1, Q8WUK0); Cardiolipin synthase (CRLS1, Q9UJA2); Glycerol-3-phosphate acyltransferase

## Genes in the diagram
GPAM

## Metabolites
Arachidonyl-CoA; CDP-DG(22:5(4Z,7Z,10Z,13Z,16Z)/20:4(5Z,8Z,11Z,14Z)); Coenzyme A; Cytidine monophosphate; Cytidine triphosphate; Dihydroxyacetone phosphate; Glycerol 3-phosphate; Hydrogen Ion; LysoPA(22:5(4Z,7Z,10Z,13Z,16Z)/0:0); NAD; NADH; Osbondoyl-CoA; PA(22:5(4Z,7Z,10Z,13Z,16Z)/20:4(5Z,8Z,11Z,14Z)); PG(16:0/16:0); PGP(22:5(4Z,7Z,10Z,13Z,16Z)/20:4(5Z,8Z,11Z,14Z)); Phosphate; Pyrophosphate; Water

## Reactions among these elements
1. Dihydroxyacetone phosphate + NADH => Glycerol 3-phosphate + NAD; enzyme: Glycerol-3-phosphate dehydrogenase [NAD(+)], cytoplasmic (GPD1)
2. Osbondoyl-CoA + Glycerol 3-phosphate => Coenzyme A + LysoPA(22:5(4Z,7Z,10Z,13Z,16Z)/0:0); enzyme: Glycerol-3-phosphate acyltransferase (GPAM)
3. LysoPA(22:5(4Z,7Z,10Z,13Z,16Z)/0:0) + Arachidonyl-CoA => PA(22:5(4Z,7Z,10Z,13Z,16Z)/20:4(5Z,8Z,11Z,14Z)) + Coenzyme A; enzyme: 1-Acyl-sn-glycerol-3-phosphate acyltransferase epsilon (AGPAT5)
4. Cytidine triphosphate + PA(22:5(4Z,7Z,10Z,13Z,16Z)/20:4(5Z,8Z,11Z,14Z)) => Pyrophosphate + CDP-DG(22:5(4Z,7Z,10Z,13Z,16Z)/20:4(5Z,8Z,11Z,14Z)); enzyme: Phosphatidate cytidylyltransferase 2 (CDS2)
5. CDP-DG(22:5(4Z,7Z,10Z,13Z,16Z)/20:4(5Z,8Z,11Z,14Z)) + Glycerol 3-phosphate => PGP(22:5(4Z,7Z,10Z,13Z,16Z)/20:4(5Z,8Z,11Z,14Z)) + Cytidine monophosphate; enzyme: CDP-diacylglycerol--glycerol-3-phosphate 3-phosphatidyltransferase, mitochondrial (PGS1)

## References
PMID 16678169, PMID 21173190, PMID 22409430, PMID 18238778, PMID 16460752, PMID 24549054, PMID 7772607, PMID 14702039, PMID 17974005